L-isoleucine biosynthesis III in an organism or community that the file does not name
Subsystem of EL (cumbof/muODE), a genome-scale metabolic model of an organism or community that the file does not name. It holds 22 reactions and 5 genes.

reaction | equation | compartment | EC | gene rule | PMID
methyloxaloacetate carboxy-lyase (2-oxobutanoate-forming) | H+ + Methyloxaloacetate -> CO2 + 2-Oxobutyrate | cytosol | 4.1.1.112 | CP001726_1_2538 | -
(S)-2-Aceto-2-hydroxybutanoate pyruvate-lyase (carboxylating) | 2-Hydroxyethyl-ThPP + 2-Oxobutyrate <-> TPP + 2-Aceto-2-hydroxybutanoate | cytosol | 2.2.1.6 | CP001726_1_1873 | -
pyruvate:thiamin diphosphate acetaldehydetransferase (decarboxylating) | Pyruvate + H+ + TPP -> CO2 + 2-Hydroxyethyl-ThPP | cytosol | 2.2.1.6 | CP001726_1_1873 | -
2-Acetolactate pyruvate-lyase (carboxylating) | ALCTT + TPP <-> Pyruvate + 2-Hydroxyethyl-ThPP | cytosol | 2.2.1.6 | CP001726_1_1873 | -
pyruvate:pyruvate acetaldehydetransferase (decarboxylating) | 2 Pyruvate + H+ -> CO2 + ALCTT | cytosol | 2.2.1.6 | CP001726_1_1873 | -
2,3-Dihydroxy-3-methylbutanoate:NADP+ oxidoreductase (isomerizing) | ALCTT + H+ + NADPH -> NADP + 2,3-Dihydroxy-isovalerate | cytosol | 1.1.1.86 | CP001726_1_1871 | -
2,3-Dihydroxy-3-methylbutanoate hydro-lyase | 2,3-Dihydroxy-isovalerate -> H2O + 3-Methyl-2-oxobutanoate | cytosol | 4.2.1.9 | CP001726_1_1874 | -
L-Valine:2-oxoglutarate aminotransferase | 2-Oxoglutarate + L-Valine <-> L-Glutamate + 3-Methyl-2-oxobutanoate | cytosol | 2.6.1.42 | CP001726_1_382 | -
L-Leucine:2-oxoglutarate aminotransferase | 2-Oxoglutarate + L-Leucine <-> L-Glutamate + 4MOP | cytosol | 2.6.1.42 | CP001726_1_382 | -
L-Isoleucine:2-oxoglutarate aminotransferase | 2-Oxoglutarate + L-Isoleucine <-> L-Glutamate + 3MOP | cytosol | 2.6.1.42 | CP001726_1_382 | -
(R)-2,3-Dihydroxy-3-methylbutanoate:NADP+ oxidoreductase (isomerizing) | NADP + 2,3-Dihydroxy-isovalerate <-> H+ + NADPH + 2-Oxo-3-hydroxyisovalerate | cytosol | 1.1.1.86 | CP001726_1_1871 | -
(S)-2-Acetolactate methylmutase | (2S)-2-hydroxy-2-methyl-3-oxobutanoate <-> 2-Oxo-3-hydroxyisovalerate | cytosol | 1.1.1.86 | CP001726_1_1871 | -
pyruvate:2-oxobutanoate acetaldehydetransferase (decarboxylating) | Pyruvate + H+ + 2-Oxobutyrate -> CO2 + 2-Aceto-2-hydroxybutanoate | cytosol | 2.2.1.6 | CP001726_1_1873 | -
(S)-2-Aceto-2-hydroxybutanoate:NADP+ oxidoreductase (isomerizing) | 2-Aceto-2-hydroxybutanoate <-> (R)-3-Hydroxy-3-methyl-2-oxopentanoate | cytosol | 1.1.1.86 | CP001726_1_1871 | -
(R)-2,3-Dihydroxy-3-methylpentanoate:NADP+ oxidoreductase (isomerizing) | NADP + 2,3-Dihydroxy-3-methylvalerate <-> H+ + NADPH + (R)-3-Hydroxy-3-methyl-2-oxopentanoate | cytosol | 1.1.1.86 | CP001726_1_1871 | -
ketol-acid reductoisomerase (2-Acetolactate) | H+ + NADPH + 2-Aceto-2-hydroxybutanoate <-> NADP + 2,3-Dihydroxy-3-methylvalerate | cytosol | 1.1.1.86 | CP001726_1_1871 | -
(R)-2,3-Dihydroxy-3-methylpentanoate hydro-lyase | 2,3-Dihydroxy-3-methylvalerate -> H2O + 3MOP | cytosol | 4.2.1.9 | CP001726_1_1874 | -
dihydroxy-acid dehydratase (2,3-dihydroxy-3-methylpentanoate) | 2,3-Dihydroxy-3-methylvalerate -> H2O + (R)-2-Oxo-3-methylpentanoate | cytosol | 4.2.1.9 | CP001726_1_1874 | -
pyruvate:pyruvate acetaldehydetransferase (decarboxylating) | 2 Pyruvate + H+ -> CO2 + (2S)-2-hydroxy-2-methyl-3-oxobutanoate | cytosol | 2.2.1.6 | CP001726_1_1873 | -
(R)-2,3-Dihydroxy-3-methylbutanoate:NADP+ oxidoreductase (isomerizing) | NADP + (2R)-2,3-dihydroxy-3-methylbutanoate <-> H+ + NADPH + (2S)-2-hydroxy-2-methyl-3-oxobutanoate | cytosol | 1.1.1.86 | CP001726_1_1871 | -
(S)-2-Acetolactate pyruvate-lyase (carboxylating) | TPP + (2S)-2-hydroxy-2-methyl-3-oxobutanoate <-> Pyruvate + 2-Hydroxyethyl-ThPP | cytosol | 2.2.1.6 | CP001726_1_1873 | -
(R)-2,3-Dihydroxy-3-methylbutanoate hydro-lyase | (2R)-2,3-dihydroxy-3-methylbutanoate -> H2O + 3-Methyl-2-oxobutanoate | cytosol | 4.2.1.9 | CP001726_1_1874 | -